Ketone bodies - degradation in Homo sapiens
Subsystem of S1SBMLmodel (Benjamin-Reyes-S/MitoCore-curation-workflow), a genome-scale metabolic model of Homo sapiens. It holds 4 reactions and 2 genes.

reaction | equation | compartment | EC | gene rule | PMID
BDHm (R)-3-Hydroxybutanoate + NAD+ --> Acetoacetate + NADH + H+ | NAD [mitochondrion] + (R)-3-Hydroxybutanoate [mitochondrion] + 1.6835e-06 Pseudo-metabolite of protein ENSG00000161267 [sMOMENT] + 6.42374e-05 prot_pool pseudometabolite for unmeasured proteins [autoPACMEN] → H [mitochondrion] + NADH [mitochondrion] + Acetoacetate [mitochondrion] | several | 1.1.1.30 | BDH1 | -
BDHm (R)-3-Hydroxybutanoate + NAD+ --> Acetoacetate + NADH + H+ | H [mitochondrion] + NADH [mitochondrion] + Acetoacetate [mitochondrion] + 9.4162e-07 Pseudo-metabolite of protein ENSG00000161267 [sMOMENT] + 3.59294e-05 prot_pool pseudometabolite for unmeasured proteins [autoPACMEN] → NAD [mitochondrion] + (R)-3-Hydroxybutanoate [mitochondrion] | several | 1.1.1.30 | BDH1 | -
OCOAT1m Succinyl-CoA + Acetoacetate --> Succinate + Acetoacetyl-CoA | Acetoacetate [mitochondrion] + Succinyl-CoA [mitochondrion] + 5.38694e-07 Pseudo-metabolite of protein ENSG00000083720 [sMOMENT] + 3.0252e-05 prot_pool pseudometabolite for unmeasured proteins [autoPACMEN] → Acetoacetyl-CoA [mitochondrion] + Succinate [mitochondrion] | several | 2.8.3.5 | OXCT1 | -
OCOAT1m Succinyl-CoA + Acetoacetate --> Succinate + Acetoacetyl-CoA | Acetoacetyl-CoA [mitochondrion] + Succinate [mitochondrion] + 5.38694e-07 Pseudo-metabolite of protein ENSG00000083720 [sMOMENT] + 3.0252e-05 prot_pool pseudometabolite for unmeasured proteins [autoPACMEN] → Acetoacetate [mitochondrion] + Succinyl-CoA [mitochondrion] | several | 2.8.3.5 | OXCT1 | -